. (ModelSEED/MicrobiomeNotebooks): Riboflavin metabolism
Organism: an organism or community that the file does not name
10 reactions and 5 genes.
The model file names no subsystems; reactions are grouped by the subsystem or pathway that their identifiers have in BiGG, VMH, KEGG or MetaCyc, so a group may be only a fragment of its pathway.

reaction | equation | compartment | EC | gene rule | PMID
rxn05040_c0: D-ribulose 5-phosphate formate-lyase (L-3,4-dihydroxybutan-2-one 4-phosphate-forming) | D-Ribulose5-phosphate → Formate + H+ + 3-4-dihydroxy-2-butanone4-phosphate | cytosol | 4.1.99.12 | DDCNLE_03250 | -
rxn03080_c0: 5-amino-6-(D-ribitylamino)uracil butanedionetransferase | 4--1-D-Ribitylamino-5-aminouracil + 3-4-dihydroxy-2-butanone4-phosphate → 2 H2O + Phosphate + H+ + 6-7-Dimethyl-8--1-D-ribityllumazine | cytosol | 2.5.1.78 | DDCNLE_03245 | -
rxn00048_c0: 6,7-Dimethyl-8-(1-D-ribityl)lumazine:6,7-dimethyl-8-(1-D-ribityl)lumazine 2,3-butanediyltransferase | H+ + 2 6-7-Dimethyl-8--1-D-ribityllumazine → Riboflavin + 4--1-D-Ribitylamino-5-aminouracil | cytosol | 2.5.1.9 | DDCNLE_03255 | -
rxn00392_c0: ATP:riboflavin 5'-phosphotransferase | ATP + Riboflavin ⇌ ADP + FMN + H+ | cytosol | 2.7.1.26 | DDCNLE_14175 | -
rxn00122_c0: ATP:FMN adenylyltransferase | ATP + FMN → PPi + FAD | cytosol | 2.7.7.2 | DDCNLE_14175 | -
rxn00300_c0: GTP 7,8-8,9-dihydrolase (diphosphate-forming) | 3 H2O + GTP → PPi + Formate + 3 H+ + 2,5-Diamino-6-(5'-phosphoribosylamino)-4-pyrimidineone | cytosol | 3.5.4.25 | DDCNLE_03250 | -
rxn02475_c0: 2,5-Diamino-6-hydroxy-4-(5-phosphoribosylamino)-pyrimidine 2-aminohydrolase | H2O + H+ + 2,5-Diamino-6-(5'-phosphoribosylamino)-4-pyrimidineone → NH3 + 5-Amino-6--5-phosphoribosylaminouracil | cytosol | 3.5.4.26 | DDCNLE_03260 | -
rxn02474_c0: 5-amino-6-(5-phosphoribitylamino)uracil:NADP+ 1'-oxidoreductase | NADP + 5-Amino-6--5-phosphoribitylaminouracil ⇌ NADPH + H+ + 5-Amino-6--5-phosphoribosylaminouracil | cytosol | 1.1.1.193 | DDCNLE_03260 | -
rxn10506_c0: 2,5-diamino-6-ribitylamino-4(3H)-pyrimidinone 5'-phosphate deaminase | H2O + H+ + 2,5-diamino-6-ribitylamino-4(3H)-pyrimidinone 5'-phosphate → NH3 + 5-Amino-6--5-phosphoribitylaminouracil | cytosol | 3.5.4.- | DDCNLE_03260 | -
rxn05039_c0: pyrimidine phosphatase | H2O + 5-Amino-6--5-phosphoribitylaminouracil → Phosphate + 4--1-D-Ribitylamino-5-aminouracil | cytosol | 3.1.3.-, 3.1.3.104 | - | -